Model Exported from COBRA Toolbox (duartetorreserick/Genome-scale_metabolic_reconstruction): mixed acid fermentation
Organism: an organism or community that the file does not name
7 reactions and 25 genes.
The model file names no subsystems; reactions are grouped by the subsystem or pathway that their identifiers have in BiGG, VMH, KEGG or MetaCyc, so a group may be only a fragment of its pathway.

1. (S)-Malate hydro-lyase (FUMHYDR-RXN), EC 4.2.1.2
   H2O + fumarate => (S)-malate  (cytosol)
   Genes: G_PHVUL.007G217600 or G_PHVUL.007G217700

2. (S)-malate:NAD+ oxidoreductase (MALATE-DEH-RXN), EC 1.1.1.37
   NAD+ + (S)-malate => H+ + NADH + oxaloacetate  (cytosol)
   Genes: G_PHVUL.010G055700 or G_PHVUL.003G189700 or G_PHVUL.011G159000 or G_PHVUL.007G273500 or G_PHVUL.002G216800 or G_PHVUL.010G094700 or G_PHVUL.010G041000 or G_PHVUL.008G068700

3. Citrate oxaloacetate-lyase ((pro-3S)-CH2COO- -> acetyl-CoA) (CITSYN-RXN), EC 2.3.3.1, 2.3.3.16
   H2O + acetyl-CoA + oxaloacetate => H+ + CoA + citrate  (cytosol)
   Genes: G_PHVUL.005G041600 or G_PHVUL.006G035500

4. citrate hydro-lyase (ACONITATEDEHYDR-RXN)
   citrate <=> H2O + cis-aconitate  (cytosol)
   Genes: G_PHVUL.005G115100 or G_PHVUL.011G103700 or G_PHVUL.002G105000

5. 2-methylaconitate hydratase (ACONITATEHYDR-RXN)
   H2O + cis-aconitate <=> D-threo-isocitrate  (cytosol)
   Genes: G_PHVUL.005G115100 or G_PHVUL.011G103700 or G_PHVUL.002G105000

6. IDH (ambiguous) (ISOCITDEH-RXN), EC 1.1.1.42
   NADP+ + D-threo-isocitrate <=> NADPH + CO2 + 2-oxoglutarate  (cytosol)
   Genes: G_PHVUL.004G011200 or G_PHVUL.008G239900 or G_PHVUL.005G043900

7. PEP carboxylase (PEPCARBOX-RXN), EC 4.1.1.31
   hydrogencarbonate + phosphoenolpyruvate => phosphate + oxaloacetate  (cytosol)
   Genes: G_PHVUL.003G024800 or G_PHVUL.005G066400 or G_PHVUL.005G132900 or G_PHVUL.005G095300 or G_PHVUL.011G130400 or G_PHVUL.011G160200 or G_PHVUL.007G101300